Cardiolipin Biosynthesis CL(10:0/11:0/a-21:0/22:0) (SMP0176217, PW177909)

Organism: Homo sapiens
Category: Metabolic

Summary
Cardiolipin (CL) is an important component of the inner mitochondrial membrane where it constitutes about 20% of the total lipid composition. It is essential for the optimal function of numerous enzymes that are involved in mitochondrial energy metabolism (Wikipedia). Cardiolipin biosynthesis occurs mainly in the mitochondria, but there also exists an alternative synthesis route for CDP-diacylglycerol that takes place in the endoplasmic reticulum. This second route may supplement this pathway. All membrane-localized enzymes are coloured dark green in the image. First, dihydroxyacetone phosphate (or glycerone phosphate) from glycolysis is used by the cytosolic enzyme glycerol-3-phosphate dehydrogenase [NAD(+)] to synthesize sn-glycerol 3-phosphate. Second, the mitochondrial outer membrane enzyme glycerol-3-phosphate acyltransferase esterifies an acyl-group to the sn-1 position of sn-glycerol 3-phosphate to form 1-acyl-sn-glycerol 3-phosphate (lysophosphatidic acid or LPA). Third, the enzyme 1-acyl-sn-glycerol-3-phosphate acyltransferase converts LPA into phosphatidic acid (PA or 1,2-diacyl-sn-glycerol 3-phosphate) by esterifying an acyl-group to the sn-2 position of the glycerol backbone. PA is then transferred to the inner mitochondrial membrane to continue cardiolipin synthesis. Fourth, magnesium-dependent phosphatidate cytidylyltransferase catalyzes the conversion of PA into CDP-diacylglycerol. Fifth, CDP-diacylglycerol--glycerol-3-phosphate 3-phosphatidyltransferase synthesizes phosphatidylglycerophosphate (PGP). Sixth, phosphatidylglycerophosphatase and protein-tyrosine phosphatase dephosphorylates PGP to form phosphatidylglycerol (PG). Last, cardiolipin synthase catalyzes the synthesis of cardiolipin by transferring a phosphatidyl group from a second CDP-diacylglycerol to PG. It requires a divalent metal cation cofactor.

References
PMID 16678169, PMID 21173190, PMID 22409430, PMID 18238778, PMID 16460752, PMID 24549054, PMID 7772607, PMID 14702039, PMID 17974005